filtered-Reactions.tbl (DriesClose/Validation-PaRMMoSaHN): NAD/NADP-NADH/NADPH cytosolic interconversion (yeast)
Organism: an organism or community that the file does not name
14 reactions and 2 genes.

1. ATP:NAD+ 2'-phosphotransferase (rxn00077_c0), EC 2.7.1.23
   ATP + NAD → H+ + ADP + NADP  (cytosol)
   Genes: KMAKEL_15605

2. ATP:NADH 2'-phosphotransferase (rxn00078_c0), EC 2.7.1.86, 2.7.1.96
   ATP + NADH → H+ + ADP + NADPH  (cytosol)
   Genes: KMAKEL_15605

3. Isocitrate:NADP+ oxidoreductase (decarboxylating) (rxn00198_c0), EC 1.1.1.42
   NADP + Isocitrate → CO2 + 2-Oxoglutarate + NADPH  (cytosol)
   Genes: KMAKEL_16150

4. Isocitrate:NADP+ oxidoreductase (decarboxylating) (rxn01387_c0), EC 1.1.1.42
   NADP + Isocitrate ⇌ H+ + NADPH + Oxalosuccinate  (cytosol)
   Genes: KMAKEL_16150

5. oxalosuccinate carboxy-lyase (2-oxoglutarate-forming) (rxn00199_c0), EC 1.1.1.42
   H+ + Oxalosuccinate → CO2 + 2-Oxoglutarate  (cytosol)
   Genes: KMAKEL_16150

6. Isocitrate:NADP+ oxidoreductase (rxn15278_c0), EC 1.1.1.42
   NADP + D-threo-Isocitric acid ⇌ H+ + NADPH + Oxalosuccinate  (cytosol)
   Genes: KMAKEL_16150

7. Isocitrate:NADP+ oxidoreductase (rxn15279_c0), EC 1.1.1.42
   NADP + D-erythro-Isocitric acid ⇌ H+ + NADPH + Oxalosuccinate  (cytosol)
   Genes: KMAKEL_16150

8. NAD kinase (GTP) (rxn10056_c0), EC 2.7.1.23
   NAD + GTP → H+ + NADP + GDP  (cytosol)
   Genes: KMAKEL_15605

9. NAD kinase (dATP) (rxn10057_c0), EC 2.7.1.23
   NAD + dATP → H+ + NADP + dADP  (cytosol)
   Genes: KMAKEL_15605

10. NAD kinase (dGTP) (rxn10058_c0), EC 2.7.1.23
   NAD + dGTP → H+ + NADP + dGDP  (cytosol)
   Genes: KMAKEL_15605

11. NAD kinase (dCTP) (rxn10059_c0), EC 2.7.1.23
   NAD + dCTP → H+ + NADP + dCDP  (cytosol)
   Genes: KMAKEL_15605

12. NAD kinase (dTTP) (rxn10060_c0), EC 2.7.1.23
   NAD + TTP → H+ + NADP + dTDP  (cytosol)
   Genes: KMAKEL_15605

13. Isocitrate:NADP+ oxidoreductase (decarboxylating) (rxn15022_c0), EC 1.1.1.42
   NADP + D-threo-Isocitric acid → CO2 + 2-Oxoglutarate + NADPH  (cytosol)
   Genes: KMAKEL_16150

14. Isocitrate:NADP+ oxidoreductase (decarboxylating) (rxn15023_c0), EC 1.1.1.42
   NADP + D-erythro-Isocitric acid → CO2 + 2-Oxoglutarate + NADPH  (cytosol)
   Genes: KMAKEL_16150